One subsystem of Gut microbiome atlas model msp_0041, a genome-scale metabolic model of Prevotella copri 1 (metagenomic species pangenome msp_0041): 16 reactions.
The model file names no subsystems; reactions are grouped by the subsystem or pathway that their identifiers have in BiGG, VMH, KEGG or MetaCyc, so a group may be only a fragment of its pathway.

- H2O + GTP -> Formamidopyrimidine nucleoside triphosphate in the cytosol. GTP 7,8-8,9-dihydrolase (EC 3.5.4.16), no gene assigned.
- H2O + Formamidopyrimidine nucleoside triphosphate <-> Formate + H+ + 2,5-Diaminopyrimidine nucleoside triphosphate in the cytosol. Formamidopyrimidine nucleoside triphosphate 7,8-8,9-dihydrolase (EC 3.5.4.16), no gene assigned.
- 2,5-Diaminopyrimidine nucleoside triphosphate <-> 2,5-Diamino-6-(5'-triphosphoryl-3',4'-trihydroxy-2'-oxopentyl)- amino-4-oxopyrimidine in the cytosol. GTP 7,8-8,9-dihydrolase (EC 3.5.4.16, 6.-.-.-), no gene assigned.
- 2,5-Diamino-6-(5'-triphosphoryl-3',4'-trihydroxy-2'-oxopentyl)- amino-4-oxopyrimidine -> H2O + 7,8-Dihydroneopterin 3'-triphosphate in the cytosol. 2-Amino-4-hydroxy-6-(erythro-1,2,3-trihydroxypropyl) (EC 3.5.4.16), no gene assigned.
- 7,8-Dihydroneopterin 3'-triphosphate <-> H+ + Triphosphate + 6-Pyruvoyltetrahydropterin in the cytosol. 2-Amino-4-hydroxy-6-(erythro-1,2,3-trihydroxypropyl) (EC 4.2.3.12), no gene assigned.
- 3 H2O + 7,8-Dihydroneopterin 3'-triphosphate -> 3 Phosphate + 3 H+ + Dihydroneopterin in the cytosol. 2-Amino-4-hydroxy-6-(erythro-1,2,3-trihydroxypropyl) (EC 3.1.3.1), no gene assigned.
- Dihydroneopterin <-> Glycolaldehyde + 6-hydroxymethyl dihydropterin in the cytosol. 2-Amino-4-hydroxy-6-(D-erythro-1,2,3-trihydroxypropyl)-7,8- (EC 4.1.2.25), no gene assigned.
- ABEE + 6-hydroxymethyl dihydropterin -> H2O + Dihydropteroate in the cytosol. 2-Amino-4-hydroxy-6-hydroxymethyl-7,8-dihydropteridine:4- (EC 2.5.1.15), no gene assigned.
- ATP + L-Glutamate + Dihydropteroate -> ADP + Phosphate + H+ + Dihydrofolate in the cytosol. 7,8-dihydropteroate:L-glutamate ligase (ADP-forming) (EC 6.3.2.12, 6.3.2.17), no gene assigned.
- ATP + 6-hydroxymethyl dihydropterin -> AMP + 2-Amino-4-hydroxy-6-hydroxymethyl-7-8-dihydropteridinediphosphate in the cytosol. ATP:2-amino-4-hydroxy-6-hydroxymethyl-7,8-dihydropteridine (EC 2.7.6.3), no gene assigned.
- ABEE + 2-Amino-4-hydroxy-6-hydroxymethyl-7-8-dihydropteridinediphosphate -> PPi + Dihydropteroate in the cytosol. 2-Amino-4-hydroxy-6-hydroxymethyl-7,8-dihydropteridine- (EC 2.5.1.15), no gene assigned.
- L-Glutamine + Chorismate -> L-Glutamate + ADC in the cytosol. chorismate:L-glutamine aminotransferase (EC 2.6.1.85), no gene assigned.
- ATP + L-Glutamate + Tetrahydrofolate -> ADP + Phosphate + H+ + THF-L-glutamate in the cytosol. Tetrahydrofolate:L-glutamate gamma-ligase (ADP-forming) (EC 6.3.2.17), no gene assigned.
- ADC -> Pyruvate + H+ + ABEE in the cytosol. 4-amino-4-deoxychorismate pyruvate-lyase (EC 4.1.3.38), no gene assigned.
- NADH + H+ + Dihydrobiopterin -> NAD + Tetrahydrobiopterin in the cytosol. NADH:6,7-dihydropteridine oxidoreductase (EC 1.5.1.34), no gene assigned.
- NADPH + H+ + Dihydrobiopterin -> NADP + Tetrahydrobiopterin in the cytosol. NADPH:6,7-dihydropteridine oxidoreductase (EC 1.5.1.34), no gene assigned.

Subsystem: Folate biosynthesis